AGORA2 Bacillus thuringiensis IBL 4222: Fructose and mannose metabolism
Organism: Bacillus thuringiensis IBL 4222
4 reactions and 6 genes.

1. D-Fructose 1-Phosphate D-Glyceraldehyde-3-Phosphate-Lyase (FBA2), EC 4.1.2.13
   D-Fructose 1-phosphate <-> Dihydroxyacetone phosphate + D-Glyceraldehyde  (cytosol)
   Genes: BTHUR0014_RS24715

2. mannose-1-phosphate guanylyltransferase (MAN1PT), EC 2.7.7.13
   GTP + H+ + D-Mannose 1-phosphate -> GDP-alpha-D-mannose(2-) + Diphosphate  (cytosol)
   Genes: BTHUR0014_RS19730

3. Phosphomannomutase (PMANM), EC 5.4.2.8
   D-Mannose 1-phosphate <-> D-Mannose 6-phosphate  (cytosol)
   Genes: BTHUR0014_RS19730

4. Mannose-6-Phosphate Isomerase (MAN6PI), EC 5.3.1.8
   D-Mannose 6-phosphate <-> D-Fructose 6-phosphate  (cytosol)
   Genes: BTHUR0014_RS33230 or BTHUR0014_RS10780 or BTHUR0014_RS13540 or BTHUR0014_RS14695

Genes: BTHUR0014_RS24715, BTHUR0014_RS19730, BTHUR0014_RS33230, BTHUR0014_RS10780, BTHUR0014_RS13540, BTHUR0014_RS14695